One subsystem of EMBL GEMs Cellulosimicrobium cellulans PSBB019, a genome-scale metabolic model of Cellulosimicrobium cellulans PSBB019: 3 reactions and 5 genes.
The model file names no subsystems; reactions are grouped by the subsystem or pathway that their identifiers have in BiGG, VMH, KEGG or MetaCyc, so a group may be only a fragment of its pathway.

1. Alcohol dehydrogenase  glycerol  NADP, EC 1.1.1.72
   D-Glyceraldehyde + H+ + NADPH => Glycerol + NADP+  (cytosol)
   Genes: WP_087470986.1 or WP_087472201.1

2. Dihydroxyacetone kinase, EC 2.7.1.29
   ATP + Dihydroxyacetone => ADP + Dihydroxyacetone phosphate + H+  (cytosol)
   Genes: WP_087470400.1

3. D-Glyceraldehyde dehydrogenase, EC 1.2.1.3
   D-Glyceraldehyde + H2O + NAD+ => (R)-Glycerate + 2 H+ + NADH  (cytosol)
   Genes: WP_087471487.1 or WP_087471566.1

Subsystem: Glycerolipid metabolism